Pathway: Polyketide sugar unit biosynthesis - Synechococcus sp. KORDI-100
KEGG pathway synk00523
Organism: Synechococcus sp. KORDI-100 (Prokaryotes > Bacteria > Cyanobacteriota > Synechococcus)
The steps and any description are KEGG's general ones. This genome's genes are matched to them by orthology.
Only part of this genome's gene assignments is listed here.
Class: Metabolism > Metabolism of terpenoids and polyketides

## dTDP-L-Rha biosynthesis, Glc-1P => dTDP-L-Rha (module M00793, complete in this genome)
Step 1: D-Glucose 1-phosphate => dTDP-glucose. dTTP + D-Glucose 1-phosphate <=> Diphosphate + dTDP-glucose (R02328, EC 2.7.7.24). Catalysed by glucose-1-phosphate thymidylyltransferase: KR100_12595.
Step 2: dTDP-glucose => dTDP-4-oxo-6-deoxy-D-glucose. dTDP-glucose <=> dTDP-4-oxo-6-deoxy-D-glucose + H2O (R06513, EC 4.2.1.46). Catalysed by dTDP-glucose 4,6-dehydratase: KR100_01400, KR100_12610.
Step 3: dTDP-4-oxo-6-deoxy-D-glucose <=> dTDP-4-dehydro-beta-L-rhamnose (R06514, EC 5.1.3.13). Catalysed by dTDP-4-dehydrorhamnose 3,5-epimerase: KR100_12600.
Step 4: dTDP-4-dehydro-beta-L-rhamnose => dTDP-L-rhamnose. dTDP-L-rhamnose + NADP+ <=> dTDP-4-dehydro-beta-L-rhamnose + NADPH + H+ (R02777, EC 1.1.1.133). Catalysed by dTDP-4-dehydrorhamnose reductase: KR100_12605.

## Modules complete in this genome
  dTDP-L-Rha biosynthesis, Glc-1P => dTDP-L-Rha (M00793)
